Leptolyngbya_sp.O-77 (paromita98/RECONSTRUCTION-OF-GENOME-SCALE-METABOLIC-MODEL): stearate biosynthesis I (animals and fungi)
Organism: an organism or community that the file does not name
47 reactions and 1 gene.

1. Butanoate:CoA ligase (AMP-forming), EC 6.2.1.2, 6.2.1.3
   ATP + CoA + Butyrate → PPi + H+ + AMP + Butyryl-CoA  (cytosol)
   Genes: NZ_AP017367_1_2399742_2401505
   KEGG R01176; MetaNetX MNXR106852

2. FACOAL140(ISO), EC 6.2.1.2, 6.2.1.3
   ATP + CoA + fa1 → PPi + AMP + fa1coa  (cytosol)
   Genes: NZ_AP017367_1_2399742_2401505

3. FACOAL150(anteiso), EC 6.2.1.2, 6.2.1.3
   ATP + CoA + fa4 → PPi + AMP + fa4coa  (cytosol)
   Genes: NZ_AP017367_1_2399742_2401505

4. FACOAL150(ISO), EC 6.2.1.2, 6.2.1.3
   ATP + CoA + fa3 → PPi + AMP + fa3coa  (cytosol)
   Genes: NZ_AP017367_1_2399742_2401505

5. FACOAL160(ISO), EC 6.2.1.2, 6.2.1.3
   ATP + CoA + fa6 → PPi + AMP + fa6coa  (cytosol)
   Genes: NZ_AP017367_1_2399742_2401505

6. FACOAL170(anteiso), EC 6.2.1.2, 6.2.1.3
   ATP + CoA + fa12 → PPi + AMP + fa12coa  (cytosol)
   Genes: NZ_AP017367_1_2399742_2401505

7. FACOAL170(ISO), EC 6.2.1.2, 6.2.1.3
   ATP + CoA + fa11 → PPi + AMP + fa11coa  (cytosol)
   Genes: NZ_AP017367_1_2399742_2401505

8. fatty-acid-CoA ligase (decanoate transport via vectoral Co-A coupling), EC 6.2.1.2, 6.2.1.3
   ATP [cytosol] + CoA [cytosol] + H+ [extracellular space] + Decanoate [extracellular space] → PPi [cytosol] + 2 H+ [cytosol] + AMP [cytosol] + Decanoyl-CoA [cytosol]
   Genes: NZ_AP017367_1_2399742_2401505

9. decanoyl-CoA hydrolase, EC 3.1.2.2
   H2O + Decanoyl-CoA → H+ + CoA + Decanoate  (cytosol)
   MetaNetX MNXR122908

10. fatty-acid--CoA ligase (decanoate), peroxisomal, EC 6.2.1.2, 6.2.1.3
   ATP + CoA + Decanoate → PPi + H+ + AMP + Decanoyl-CoA  (cytosol)
   Genes: NZ_AP017367_1_2399742_2401505
   MetaNetX MNXR118203

11. fatty-acid-CoA ligase (dodecanoate transport via vectoral Co-A coupling), EC 6.2.1.2, 6.2.1.3
   ATP [cytosol] + CoA [cytosol] + H+ [extracellular space] + ddca [extracellular space] → PPi [cytosol] + 2 H+ [cytosol] + AMP [cytosol] + Lauroyl-CoA [cytosol]
   Genes: NZ_AP017367_1_2399742_2401505

12. lauroyl-CoA hydrolase, EC 3.1.2.2
   H2O + Lauroyl-CoA → H+ + CoA + ddca  (cytosol)
   MetaNetX MNXR122907

13. acyl-coenzyme A ligase, EC 6.2.1.2, 6.2.1.3
   ATP + CoA + ddca → PPi + H+ + AMP + Lauroyl-CoA  (cytosol)
   Genes: NZ_AP017367_1_2399742_2401505
   MetaNetX MNXR120051

14. fatty-acid-CoA ligase (tetradecanoate transport via vectoral Co-A coupling), EC 6.2.1.2, 6.2.1.3
   ATP [cytosol] + CoA [cytosol] + H+ [extracellular space] + Myristic acid [extracellular space] → PPi [cytosol] + 2 H+ [cytosol] + AMP [cytosol] + Myristoyl-CoA [cytosol]
   Genes: NZ_AP017367_1_2399742_2401505

15. myristoyl-CoA hydrolase, EC 3.1.2.2
   H2O + Myristoyl-CoA → H+ + CoA + Myristic acid  (cytosol)
   MetaNetX MNXR122906

16. acyl-coenzyme A ligase, EC 6.2.1.2, 6.2.1.3
   ATP + CoA + Myristic acid → PPi + H+ + AMP + Myristoyl-CoA  (cytosol)
   Genes: NZ_AP017367_1_2399742_2401505

17. fatty-acid-CoA ligase (tetradecenoate transport via vectoral Co-A coupling), EC 6.2.1.2, 6.2.1.3
   ATP [cytosol] + CoA [cytosol] + H+ [extracellular space] + tetradecenoate [extracellular space] → PPi [cytosol] + H+ [cytosol] + AMP [cytosol] + Tetradecenoyl-CoA [cytosol]
   Genes: NZ_AP017367_1_2399742_2401505

18. fatty-acid-CoA ligase (hexadecanoate transport via vectoral Co-A coupling), EC 6.2.1.2, 6.2.1.3
   ATP [cytosol] + CoA [cytosol] + H+ [extracellular space] + Palmitate [extracellular space] → PPi [cytosol] + 2 H+ [cytosol] + AMP [cytosol] + Palmitoyl-CoA [cytosol]
   Genes: NZ_AP017367_1_2399742_2401505

19. Palmitoyl-CoA hydrolase, EC 3.1.2.2
   H2O + Palmitoyl-CoA → H+ + CoA + Palmitate  (cytosol)
   KEGG R01274; MetaNetX MNXR99131

20. Palmitate:CoA ligase (AMP-forming), EC 6.2.1.2, 6.2.1.3
   ATP + CoA + Palmitate → PPi + H+ + AMP + Palmitoyl-CoA  (cytosol)
   Genes: NZ_AP017367_1_2399742_2401505
   KEGG R01280; MetaNetX MNXR99153

21. fatty-acid-CoA ligase (hexadecenoate transport via vectoral Co-A coupling), EC 6.2.1.2, 6.2.1.3
   ATP [cytosol] + CoA [cytosol] + H+ [extracellular space] + hexadecenoate [extracellular space] → PPi [cytosol] + H+ [cytosol] + AMP [cytosol] + Hexadecenoyl-CoA [cytosol]
   Genes: NZ_AP017367_1_2399742_2401505

22. fatty-acid-CoA ligase (octadecanoate transport via vectoral Co-A coupling), EC 6.2.1.2, 6.2.1.3
   ATP [cytosol] + CoA [cytosol] + H+ [extracellular space] + ocdca [extracellular space] → PPi [cytosol] + 2 H+ [cytosol] + AMP [cytosol] + strcoa [cytosol]
   Genes: NZ_AP017367_1_2399742_2401505

23. Stearoyl-CoA hydrolase, EC 3.1.2.2
   H2O + strcoa → H+ + CoA + ocdca  (cytosol)
   KEGG R08174; MetaNetX MNXR99133

24. acyl-coenzyme A ligase, EC 6.2.1.2, 6.2.1.3
   ATP + CoA + ocdca → PPi + H+ + AMP + strcoa  (cytosol)
   Genes: NZ_AP017367_1_2399742_2401505
   MetaNetX MNXR99164

25. fatty-acid-CoA ligase (octadecenoate transport via vectoral Co-A coupling), EC 6.2.1.2, 6.2.1.3
   ATP [cytosol] + CoA [cytosol] + H+ [extracellular space] + octadecenoate [extracellular space] → PPi [cytosol] + H+ [cytosol] + AMP [cytosol] + Octadecenoyl-CoA [cytosol]
   Genes: NZ_AP017367_1_2399742_2401505

26. fatty-acid-CoA ligase (hexanoate transport via vectoral Co-A coupling), EC 6.2.1.2, 6.2.1.3
   ATP [cytosol] + CoA [cytosol] + H+ [extracellular space] + Hexanoate [extracellular space] → PPi [cytosol] + 2 H+ [cytosol] + AMP [cytosol] + Hexanoyl-CoA [cytosol]
   Genes: NZ_AP017367_1_2399742_2401505

27. fatty-acid-CoA ligase (octanoate transport via vectoral Co-A coupling), EC 6.2.1.2, 6.2.1.3
   ATP [cytosol] + CoA [cytosol] + H+ [extracellular space] + octanoate [extracellular space] → PPi [cytosol] + 2 H+ [cytosol] + AMP [cytosol] + Octanoyl-CoA [cytosol]
   Genes: NZ_AP017367_1_2399742_2401505

28. octanoyl-CoA ligase, EC 6.2.1.2, 6.2.1.3
   ATP + CoA + octanoate → PPi + H+ + AMP + Octanoyl-CoA  (cytosol)
   Genes: NZ_AP017367_1_2399742_2401505
   MetaNetX MNXR99205

29. fatty-acid--CoA ligase (octadecynoate), EC 6.2.1.2, 6.2.1.3
   ATP + CoA + octadecynoate → PPi + AMP + Octadecynoyl-CoA  (cytosol)
   Genes: NZ_AP017367_1_2399742_2401505

30. fatty-acid--CoA ligase (Iso-C16:1), EC 6.2.1.2, 6.2.1.3
   ATP + CoA + Fatty acid (Iso-C16:1) ⇌ PPi + H+ + AMP + Iso-C16:1 CoA  (cytosol)
   Genes: NZ_AP017367_1_2399742_2401505

31. fatty-acid--CoA ligase (anteiso-C17:1), EC 6.2.1.2, 6.2.1.3
   ATP + CoA + Fatty acid (Anteiso-C17:1) ⇌ PPi + H+ + AMP + Anteiso-C17:1 CoA  (cytosol)
   Genes: NZ_AP017367_1_2399742_2401505

32. fatty-acid--CoA ligase (Iso-C17:1), EC 6.2.1.2, 6.2.1.3
   ATP + CoA + Fatty acid (Iso-C17:1) ⇌ PPi + H+ + AMP + Iso-C17:1 CoA  (cytosol)
   Genes: NZ_AP017367_1_2399742_2401505

33. fatty-acid--CoA ligase (Iso-C14:0), EC 6.2.1.2, 6.2.1.3
   ATP + CoA + fa1 → PPi + AMP + Iso-C14:0 CoA  (cytosol)
   Genes: NZ_AP017367_1_2399742_2401505

34. fatty-acid--CoA ligase (anteiso-C15:0), EC 6.2.1.2, 6.2.1.3
   ATP + CoA + fa4 → PPi + AMP + Anteiso-C15:0 CoA  (cytosol)
   Genes: NZ_AP017367_1_2399742_2401505

35. fatty-acid--CoA ligase (Iso-C15:0), EC 6.2.1.2, 6.2.1.3
   ATP + CoA + fa3 → PPi + AMP + Iso-C15:0 CoA  (cytosol)
   Genes: NZ_AP017367_1_2399742_2401505

36. fatty-acid--CoA ligase (Iso-C16:0), EC 6.2.1.2, 6.2.1.3
   ATP + CoA + fa6 → PPi + AMP + Iso-C16:0 CoA  (cytosol)
   Genes: NZ_AP017367_1_2399742_2401505

37. fatty-acid--CoA ligase (Iso-C17:0), EC 6.2.1.2, 6.2.1.3
   ATP + CoA + fa11 → PPi + AMP + Iso-C17:0 CoA  (cytosol)
   Genes: NZ_AP017367_1_2399742_2401505

38. Icosanoyl-CoA hydrolase, EC 3.1.2.2
   H2O + Icosanoyl-CoA → 2 H+ + CoA + Arachidic acid  (cytosol)
   KEGG R08175; MetaNetX MNXR111749

39. Oleoyl-CoA hydrolase, EC 3.1.2.2
   H2O + Oleoyl-CoA → H+ + CoA + Oleate  (cytosol)
   KEGG R08176; MetaNetX MNXR111750

40. acyl coa transferase (c18:1(c9)), EC 6.2.1.2, 6.2.1.3
   ATP + CoA + Oleate → PPi + H+ + AMP + cis-octadec-9-enoyl-coa  (cytosol)
   Genes: NZ_AP017367_1_2399742_2401505
   MetaNetX MNXR122919

41. Linoleoyl-CoA hydrolase, EC 3.1.2.2
   H2O + Linoleoyl-CoA → 2 H+ + CoA + Linoleate  (cytosol)
   KEGG R08177; MetaNetX MNXR99136

42. rxn11713, EC 3.1.2.2
   H2O + alpha-Linolenoyl-CoA → 2 H+ + CoA + Linolenate  (cytosol)
   KEGG R08178; MetaNetX MNXR99138

43. rxn11714, EC 3.1.2.2
   H2O + (5Z,8Z,11Z,14Z,17Z)-Icosapentaenoyl-CoA → 2 H+ + CoA + Eicosapentaenoic acid  (cytosol)
   KEGG R08179; MetaNetX MNXR111751

44. rxn11715, EC 3.1.2.2
   H2O + (4Z,7Z,10Z,13Z,16Z,19Z)-Docosahexaenoyl-CoA → 2 H+ + CoA + Docosahexaenoic acid  (cytosol)
   KEGG R08180; MetaNetX MNXR111752

45. rxn11716, EC 3.1.2.2
   H2O + gamma-Linolenoyl-CoA → 2 H+ + CoA + Gamolenic acid  (cytosol)
   KEGG R08181; MetaNetX MNXR111753

46. rxn11717, EC 3.1.2.2
   H2O + 8,11,14-Icosatrienoyl-CoA → 2 H+ + CoA + 8,11,14-Icosatrienoate  (cytosol)
   KEGG R08182; MetaNetX MNXR111754

47. rxn11718, EC 3.1.2.2
   H2O + Arachidonyl-CoA → 2 H+ + CoA + Arachidonate  (cytosol)
   KEGG R08183; MetaNetX MNXR111755